AGORA 1.03 Escherichia sp. 1_1_43: Thiamine metabolism
Organism: Escherichia sp. 1_1_43
6 reactions and 6 genes.

- 5-amino-1-(5-phospho-D-ribosyl)imidazole + H2O => 4-Amino-5-hydroxymethyl-2-methylpyrimidine + glycolaldehyde + 0.5 O2 + phosphate in the cytosol. 4-amino-5-hydroxymethyl-2-methylpyrimidine synthetase, encoded by 457400.3.peg.2094.
- 5-amino-1-(5-phospho-D-ribosyl)imidazole + H2O + NAD+ => 4-Amino-2-methyl-5-phosphomethylpyrimidine + 2 Formate + 3 H+ + NADH in the cytosol. 4-amino-2-methyl-5-phosphomethylpyrimidine synthetase, encoded by 457400.3.peg.2094.
- 4-Amino-2-methyl-5-phosphomethylpyrimidine + ATP => 2-Methyl-4-amino-5-hydroxymethylpyrimidine diphosphate + ADP in the cytosol. phosphomethylpyrimidine kinase (EC 2.7.4.7), no gene assigned.
- 2-Methyl-4-amino-5-hydroxymethylpyrimidine diphosphate + 4-Methyl-5-(2-phosphoethyl)-thiazole + H+ => Diphosphate + Thiamin monophosphate in the cytosol. thiamine-phosphate diphosphorylase (EC 2.5.1.3), encoded by 457400.3.peg.2093.
- H2O + Thiamin monophosphate => phosphate + Thiamin in the cytosol. Thiamin Phosphatase (EC 3.1.3.2), no gene assigned.
- ATP + L-cysteine + 1-deoxy-D-xylulose 5-phosphate + L-tyrosine => 4-Hydroxy-benzyl alcohol + 4-Methyl-5-(2-phosphoethyl)-thiazole + L-alanine + AMP + CO2 + H2O + H+ + Diphosphate in the cytosol. thiazole phosphate synthesis, encoded by 457400.3.peg.2089 and 457400.3.peg.2090 and 457400.3.peg.2091 and 457400.3.peg.2092.

Genes: 457400.3.peg.2094, 457400.3.peg.2089, 457400.3.peg.2090, 457400.3.peg.2091, 457400.3.peg.2092, 457400.3.peg.2093